Toxoplasmosis - Plasmodium falciparum HB3
KEGG pathway pfh05145
Organism: Plasmodium falciparum HB3 (Eukaryotes > Protists > Alveolates > Apicomplexans)
Projected from a reference pathway through KEGG orthologs, so not all of it need apply to this organism.
Class: Human Diseases > Infectious disease: parasitic

[Interactions and regulation (reference wiring, genes placed by orthology)]
- Calcium cation is linked to PFHG_02676 [CPK] group (PFHG_02676 [CPK], PFHG_02945 [CPK], PFHG_03186 [CPK], PFHG_03854 [CPK], PFHG_04730 [CPK]) (relation type not given).

[Genes]
- PFHG_02538: heat shock 70 kDa protein [K03283]
- PFHG_05197: hypothetical protein [K03283]
- PFHG_01814: mitogen-activated protein kinase 2 [K04371; EC 2.7.11.24]
- PFHG_00424: cytochrome c [K08738]
- PFHG_02676: calcium-dependent protein kinase 1 [K13412; EC 2.7.11.1]
- PFHG_02945: calcium-dependent protein kinase [K13412; EC 2.7.11.1]
- PFHG_03186: calcium-dependent protein kinase 4 [K13412; EC 2.7.11.1]
- PFHG_03854: calcium-dependent protein kinase 3 [K13412; EC 2.7.11.1]
- PFHG_04730: calcium-dependent protein kinase [K13412; EC 2.7.11.1]
- PFHG_04324: apical membrane antigen 1 precursor [K13845]
- PFHG_02206: profilin-like protein [K14141]
- PFHG_04353: rhoptry neck protein 2 [K14145]
- PFHG_00668: protein phosphatase [K23534; EC 3.1.3.16]
